AGORA2 Escherichia coli 2866350: Nitrogen metabolism
Organism: Escherichia coli 2866350
7 reactions and 6 genes.

reaction | equation | compartment | EC | gene rule | PMID
carbamate hydro-lyase | Cyanate + H2O => Carbamate | cytosol | 4.2.1.104 | WP_000616241.1 or EC2866350_RS03190 | -
carbamate hydro-lyase | Carbamate + 2 H+ <=> CO2 + Ammonium | cytosol | 4.2.1.104 | WP_000616241.1 or EC2866350_RS03190 | -
Cyanate C-N-lyase | Cyanate + H+ + Bicarbonate <=> Carbamate + CO2 | cytosol | - | EC2866350_RS03190 or WP_000616241.1 | -
NADH:hydroxylamine oxidoreductase | H2O + NAD+ + Ammonium <=> 2 H+ + Hydroxylamine + NADH | cytosol | - | EC2866350_RS06260 or WP_000458817.1 | -
nitric oxide dioxygenase | NADH + 2 Nitric oxide + 2 O2 => H+ + NAD+ + 2 Nitrate | cytosol | 1.14.12.17 | 1116027.3.2947_88.peg | -
nitric oxide dioxygenase | NADPH + 2 Nitric oxide + 2 O2 => H+ + NADP+ + 2 Nitrate | cytosol | 1.14.12.17 | 1116027.3.2947_88.peg | -
Ureidoglycolate hydrolase | H2O + 2 H+ + (-)-Ureidoglycolate => CO2 + glyoxylate + 2 Ammonium | cytosol | 3.5.3.19 | EC2866350_RS04010 | -

Genes: WP_000616241.1, EC2866350_RS03190, EC2866350_RS06260, WP_000458817.1, 1116027.3.2947_88.peg, EC2866350_RS04010